Lactobacillus reuteri strain KLR1002 (Tjmoutinho/Lactobacillus), a genome-scale metabolic model of Limosilactobacillus reuteri: subsystems with one or two reactions
The model file names no subsystems; reactions are grouped by the subsystem or pathway that their identifiers have in BiGG, VMH, KEGG or MetaCyc, so a group may be only a fragment of its pathway.

- S-Ribosylhomocysteine -> Homocysteine + 4-5-dihydroxy-2-3-pentanedione in the cytosol. S-ribosylhomocysteine lyase (EC 4.4.1.21), encoded by 1598_._294_._peg_._2796.
Subsystem: S-adenosyl-L-methionine cycle I

- ATP + CoA + Citrate <-> ADP + Phosphate + Acetyl-CoA + Oxaloacetate in the cytosol. acetyl-CoA:oxaloacetate C-acetyltransferase [(pro-S)-carboxymethyl-forming, ADP-phosphorylating] (EC 2.3.3.8), encoded by 1598_._294_._peg_._1206 or 1598_._294_._peg_._256 or 1598_._294_._peg_._2826.
- L-Malate <-> H2O + Fumarate in the cytosol. (S)-malate hydro-lyase (fumarate-forming) (EC 4.2.1.2), encoded by 1598_._294_._peg_._1225 or 1598_._294_._peg_._1632.
Subsystem: Citrate cycle (TCA cycle)

- H2O + 2-Hydroxy-6-oxo-octa-2,4-dienoate <-> H+ + Propionate + Oxopent-4-enoate in the cytosol. 2-Hydroxy-6-oxo-octa-2,4-dienoate acylhydrolase (EC 3.7.1.-), encoded by 1598_._294_._peg_._418.
Subsystem: Ethylbenzene degradation

- H2O + PPi -> 2 Phosphate + H+ in the cytosol. diphosphate phosphohydrolase (EC 3.6.1.1), encoded by 1598_._294_._peg_._488.
Subsystem: (aminomethyl)phosphonate degradation

- Indoleglycerol phosphate <-> Glyceraldehyde3-phosphate + indol in the cytosol. (1S,2R)-1-C-(indol-3-yl)glycerol 3-phosphate D-glyceraldehyde-3-phosphate-lyase (EC 4.1.2.8, 4.2.1.20), encoded by 1598_._294_._peg_._1695.
- L-Serine + indol -> H2O + L-Tryptophan in the cytosol. L-serine hydro-lyase (adding indole; L-tryptophan-forming) (EC 4.2.1.122, 4.2.1.20), encoded by 1598_._294_._peg_._1695.
Subsystem: Phenylalanine, tyrosine and tryptophan biosynthesis

- CTP + Ciliatine <-> PPi + H+ + CMPciliatine in the cytosol. CTP:ethanolamine-phosphate cytidylyltransferase (EC 2.7.7.14), encoded by 1598_._294_._peg_._884.
Subsystem: Phosphonate and phosphinate metabolism

- D-Mucic acid -> H2O + 5-Dehydro-4-deoxy-D-glucarate in the cytosol. galactarate hydro-lyase (5-dehydro-4-deoxy-D-glucarate-forming) (EC 4.2.1.42), encoded by 1598_._294_._peg_._1165 or 1598_._294_._peg_._367 or 1598_._294_._peg_._511.
- Phosphate + H+ + GDP-L-galactose <-> GDP + L-Galactose 1-phosphate in the cytosol. rxn07493 (EC 2.7.7.-, 2.7.7.69), encoded by 1598_._294_._peg_._470.
Subsystem: Ascorbate and aldarate metabolism

- ATP + Acetate <-> ADP + Acetylphosphate in the cytosol. ATP:acetate phosphotransferase (EC 2.7.2.1, 2.7.2.15), encoded by 1598_._294_._peg_._1799 or 1598_._294_._peg_._2672.
- Phosphate + Acetyl-CoA <-> CoA + Acetylphosphate in the cytosol. acetyl-CoA:phosphate acetyltransferase (EC 2.3.1.8), encoded by 1598_._294_._peg_._2264.
Subsystem: Taurine and hypotaurine metabolism

- H2O + NAD + beta-Alanopine <-> NADH + Pyruvate + H+ + beta-Alanine in the cytosol. N-(D-1-carboxyethyl)-beta-alanine:NAD+ oxidoreductase (beta-alanine-forming) (EC 1.5.1.26), encoded by 1598_._294_._peg_._473.
Subsystem: pyruvate fermentation to opines

- H2O + 2 H+ + Citrulline <-> CO2 + NH3 + Ornithine in the cytosol. L-Citrulline N5-carbamoyldihydrolase (EC 3.5.1.20), encoded by 1598_._294_._peg_._1.
Subsystem: L-proline biosynthesis II (from arginine)

- S-Adenosyl-L-methionine + Cycloartenol <-> S-Adenosyl-homocysteine + H+ + 24-Methylenecycloartanol in the cytosol. rxn07312 (EC 2.1.1.41), encoded by 1598_._294_._peg_._472.
- S-Adenosyl-L-methionine + Zymosterol <-> S-Adenosyl-homocysteine + H+ + Fecosterol in the cytosol. S-Adenosyl-L-methionine:zymosterol C-methyltransferase (EC 2.1.1.41), encoded by 1598_._294_._peg_._472.
Subsystem: Steroid biosynthesis

- 2 Sucrose <-> D-Glucose + 1F-beta-D-Fructosylsucrose in the cytosol. sucrose:sucrose 1'-beta-D-fructosyltransferase (EC 2.4.1.99), encoded by 1598_._294_._peg_._1484 or 1598_._294_._peg_._355.
Subsystem: fructan biosynthesis

- Glycerol [cytosol] <-> Glycerol [extracellular]. glycerol transport in/out via diffusion reversible, encoded by 1598_._294_._peg_._1068 or 1598_._294_._peg_._1780.
Subsystem: glycerol degradation I

- ATP + Dephospho-CoA <-> Adenine + 2'-(5''-triphosphoribosyl)-3'-dephospho-CoA in the cytosol. ATP:3'-dephospho-CoA 5-triphosphoribosyltransferase (EC 2.4.2.52, 2.7.8.25), encoded by 1598_._294_._peg_._1302.
Subsystem: citrate lyase activation

- L-Arginine + Glyceraldehyde3-phosphate <-> Phosphate + H+ + L-N2-(2-Carboxyethyl)arginine in the cytosol. rxn03762 (EC 2.5.1.66), encoded by 1598_._294_._peg_._1316 or 1598_._294_._peg_._1403.
Subsystem: Clavulanic acid biosynthesis

- Sedoheptulose 1,7-bisphosphate <-> Glycerone-phosphate + D-Erythrose4-phosphate in the cytosol. Sedoheptulose 1,7-bisphosphate D-glyceraldehyde-3-phosphate-lyase (EC 4.1.2.-, 4.1.2.13), encoded by 1598_._294_._peg_._1396.
- Phosphate + D-fructose-6-phosphate -> H2O + Acetylphosphate + D-Erythrose4-phosphate in the cytosol. D-fructose-6-phosphate D-erythrose-4-phosphate-lyase (adding phosphate; acetyl-phosphate-forming) (EC 4.1.2.22), encoded by 1598_._294_._peg_._1984.
Subsystem: Carbon fixation in photosynthetic organisms

- H2O + Benzamide -> NH3 + Benzoate in the cytosol. Acylamide aminohydrolase (EC 3.5.1.4), encoded by 1598_._294_._peg_._32.
- H2O + Dihydrophloroglucinol <-> H+ + 3-Hydroxy-5-oxohexanoate in the cytosol. rxn07622 (EC 3.7.1.-), encoded by 1598_._294_._peg_._418.
Subsystem: Aminobenzoate degradation

- NADP + 3-Hydroxybutanoyl-CoA <-> NADPH + 2 H+ + Acetoacetyl-CoA in the cytosol. (S)-3-Hydroxybutanoyl-CoA:NADP+ oxidoreductase (EC 1.1.1.157, 1.1.1.36), encoded by 1598_._294_._peg_._1629.
Subsystem: acetyl-CoA fermentation to butanoate II

- H2O + Acetyl-CoA + Acetoacetyl-CoA -> CoA + H+ + HMG-CoA in the cytosol. acetyl-CoA:acetoacetyl-CoA C-acetyltransferase (thioester-hydrolysing, carboxymethyl-forming) (EC 2.3.3.10, 4.1.3.5), encoded by 1598_._294_._peg_._2152.
Subsystem: Synthesis and degradation of ketone bodies

- D-Glucose [extracellular] + H+ [extracellular] <-> D-Glucose [cytosol] + H+ [cytosol]. D-glucose transport in via proton symport, encoded by 1598_._294_._peg_._2256.
Subsystem: 1,3-propanediol biosynthesis (engineered)

- CMP + 2 H+ + Plasmenylethanolamine <-> CDPethanolamine + 1-Alkenyl-2-acylglycerol in the cytosol. rxn07261 (EC 2.7.8.1), encoded by 1598_._294_._peg_._2036.
- CDPethanolamine + 1-Alkyl-2-acylglycerol <-> CMP + 2 H+ + 1-Alkyl-2-acylglycerophosphoethanolamine in the cytosol. CDPethanolamine:1-alkyl-2-acylglycerol ethanolaminephosphotransferase (EC 2.7.8.1), encoded by 1598_._294_._peg_._2036.
Subsystem: Ether lipid metabolism

- ATP + Lipoate <-> PPi + Lipoyl-AMP in the cytosol. ATP:lipoate adenylyltransferase (EC 2.7.7.63), encoded by 1598_._294_._peg_._1356.
Subsystem: Lipoic acid metabolism

- S-Adenosyl-L-methionine + Tyramine <-> S-Adenosyl-homocysteine + H+ + N-Methyltyramine in the cytosol. S-Adenosyl-L-methionine:tyramine N-methyltransferase (EC 2.1.1.27), encoded by 1598_._294_._peg_._415.
- NAD + 3,4-Dihydroxyphenylethyleneglycol <-> NADH + H+ + 3,4-Dihydroxymandelaldehyde in the cytosol. 3,4-Dihydroxyphenylethyleneglycol:NAD+ oxidoreductase (EC 1.1.1.1), encoded by 1598_._294_._peg_._1138 or 1598_._294_._peg_._1177 or 1598_._294_._peg_._1221 or 1598_._294_._peg_._785.
Subsystem: Tyrosine metabolism

- UDP-galactose + Undecaprenylphosphate <-> UMP + alpha-D-Galactosyl-diphosphoundecaprenol in the cytosol. UDP galactose:undecaprenyl-phosphate galactose phosphotransferase (EC 2.7.8.6), encoded by 1598_._294_._peg_._306.
Subsystem: succinoglycan biosynthesis

- H2O + 6-Oxo-2-hydroxy-7-(4'-chlorophenyl)-3,8,8-trichloroocta-2E,4E,7E- trienoate <-> H+ + 2-(4'-Chlorophenyl)-3,3-dichloropropenoate + 2-Hydroxy-3-chloropenta-2,4-dienoate in the cytosol. rxn06905 (EC 3.7.1.-), encoded by 1598_._294_._peg_._418.
Subsystem: DDT degradation

- H2O + GTP -> Formate + H+ + 7,8-Dihydroneopterin 3'-triphosphate in the cytosol. GTP 7,8-8,9-dihydrolase (EC 3.5.4.16), encoded by 1598_._294_._peg_._24.
- 1-4-Dihydroxy-2-naphthoate + Farnesylfarnesylgeraniol -> CO2 + PPi + 2-Demethylmenaquinol 8 in the cytosol. 1,4-dihydroxy-2-naphthoate octaprenyltransferase (EC 2.5.1.74), no gene assigned.
Subsystem: superpathway of chorismate metabolism

- NAD + trans-3-Chloro-2-propene-1-ol <-> NADH + H+ + 3-Chloroallyl aldehyde in the cytosol. trans-3-Chloro-2-propene-1-ol:NAD+ oxidoreductase (EC 1.1.1.1), encoded by 1598_._294_._peg_._1138 or 1598_._294_._peg_._1177 or 1598_._294_._peg_._1221 or 1598_._294_._peg_._785.
- NAD + cis-3-Chloro-2-propene-1-ol <-> NADH + H+ + cis-3-Chloroallyl aldehyde in the cytosol. cis-3-Chloro-2-propene-1-ol:NAD+ oxidoreductase (EC 1.1.1.1), encoded by 1598_._294_._peg_._1138 or 1598_._294_._peg_._1177 or 1598_._294_._peg_._1221 or 1598_._294_._peg_._785.
Subsystem: Chloroalkane and chloroalkene degradation

- S-Adenosyl-L-methionine + Apigenin <-> S-Adenosyl-homocysteine + H+ + Acacetin in the cytosol. S-Adenosyl-L-methionine:5,7,4'-trihydroxyflavone 4'-O-methyltransferase (EC 2.1.1.75), encoded by 1598_._294_._peg_._393.
Subsystem: Flavone and flavonol biosynthesis

- Isopentenyldiphosphate + Farnesyldiphosphate -> PPi + H+ + trans,trans,cis-Geranylgeranyl diphosphate in the cytosol. Farnesyl diphosphate:Isopentenyl diphosphate farnesyl cistransferase (EC 2.5.1.-), encoded by 1598_._294_._peg_._1824.
Subsystem: rubber biosynthesis

- beta-Alanyl-CoA <-> NH3 + Acrylyl-CoA in the cytosol. beta-alanyl-CoA ammonia-lyase (acryloyl-CoA-forming) (EC 4.3.1.6), encoded by 1598_._294_._peg_._1047 or 1598_._294_._peg_._3.
Subsystem: beta-Alanine metabolism

- H2O + NADP + Nitrite <-> NADPH + H+ + Nitrate in the cytosol. nitrite:NADP+ oxidoreductase (EC 1.7.1.2, 1.7.1.3), encoded by 1598_._294_._peg_._1560.
Subsystem: Nitrogen metabolism

- DMAPP + Leachianone G <-> PPi + H+ + Sophoraflavanone G in the cytosol. dimethylallyl-diphosphate:leachianone-G 2''-dimethylallyltransferase (EC 2.5.1.71), encoded by 1598_._294_._peg_._849.
Subsystem: sophoraflavanone G biosynthesis

- NAD + 6-Phospho-D-gluconate <-> NADH + CO2 + D-Ribulose5-phosphate in the cytosol. rxn11040 (EC 1.1.1.343, 1.1.1.44), encoded by 1598_._294_._peg_._1766.
Subsystem: heterolactic fermentation

- ADP [cytosol] + Phosphate [cytosol] + 4 H+ [extracellular] <-> H2O [cytosol] + ATP [cytosol] + 3 H+ [cytosol]. F(1)-ATPase (EC 3.6.3.14, 7.1.2.2), encoded by 1598_._294_._peg_._1310 and 1598_._294_._peg_._1311 and 1598_._294_._peg_._1312 and 1598_._294_._peg_._1313.
Subsystem: ATP biosynthesis

- L-Alanine <-> D-Alanine in the cytosol. alanine racemase (EC 5.1.1.1), encoded by 1598_._294_._peg_._1379 or 1598_._294_._peg_._1482.
- ATP + 2 D-Alanine -> ADP + Phosphate + H+ + Ala-Ala in the cytosol. D-AlanineD-Alanine ligase (ADP-forming) (EC 6.3.2.4), no gene assigned.
Subsystem: D-Alanine metabolism

- H2O + 2-Hydroxy-6-oxo-(2'-aminophenyl)-hexa-2,4-dienoate <-> H+ + Anthranilate + Oxopent-4-enoate in the cytosol. 2-Hydroxy-6-oxo-(2'-aminophenyl)-hexa-2,4-dienoate benzoylhydrolase (EC 3.7.1.-, 3.7.1.13), encoded by 1598_._294_._peg_._418.
Subsystem: Dioxin degradation

- CTP + KDO -> PPi + H+ + CMP-KDO in the cytosol. CTP:3-deoxy-D-manno-octulosonate cytidylyltransferase (EC 2.7.7.38), encoded by 1598_._294_._peg_._1823.
Subsystem: Lipopolysaccharide biosynthesis

- D-Lactate + Ubiquinone-8 -> Pyruvate + Ubiquinol-8 in the cytosol. D-lactate dehydrogenase (EC 1.1.-.-, 1.1.2.4, 1.1.5.-), encoded by 1598_._294_._peg_._1067 or 1598_._294_._peg_._1111 or 1598_._294_._peg_._197 or 1598_._294_._peg_._2145 or 1598_._294_._peg_._2360 or 1598_._294_._peg_._675.
Subsystem: superpathway of methylglyoxal degradation

- NADH + H+ + Ubiquinone-8 -> NAD + Ubiquinol-8 in the cytosol. dihydronicotinamide adenine dinucleotide-coenzyme Q reductase (EC 1.6.5.2, 1.6.5.3, 1.6.5.9), encoded by 1598_._294_._peg_._772.
Subsystem: aerobic respiration I (cytochrome c)

- H2O + 2'-Hydroxybiphenyl-2-sulfinate <-> Sulfite + 2-Biphenylol in the cytosol. 2'-hydroxybiphenyl-2-sulfinate sulfohydrolase (EC 3.13.1.3), encoded by 1598_._294_._peg_._1646.
Subsystem: dibenzothiophene desulfurization

- NAD + (Hydroxymethylphenyl)succinyl-CoA <-> NADH + H+ + Benzoylsuccinyl-CoA in the cytosol. (3S)-3-Hydroxyacyl-CoA:NAD+ oxidoreductase (EC 1.1.1.35), encoded by 1598_._294_._peg_._1629.
Subsystem: Toluene degradation

- Violaxanthin <-> Neoxanthin in the cytosol. violaxanthin-neoxanthin isomerase (epoxide-opening) (EC 5.3.99.9), encoded by 1598_._294_._peg_._1491 or 1598_._294_._peg_._376.
- 9'-cis-Neoxanthin <-> 9-cis-Violaxanthin in the cytosol. violaxanthin-neoxanthin isomerase (epoxide-opening) (EC 5.3.99.9), encoded by 1598_._294_._peg_._1491 or 1598_._294_._peg_._376.
Subsystem: Carotenoid biosynthesis

- (Z)-Phenylacetaldehyde oxime <-> H2O + Benzyl cyanide in the cytosol. (Z)-phenylacetaldehyde-oxime hydro-lyase (EC 4.99.1.7), encoded by 1598_._294_._peg_._1379.
Subsystem: Cyanoamino acid metabolism

- NADH + H+ + Chloral hydrate <-> H2O + NAD + Trichloroethanol in the cytosol. Trichloroethanol:NAD+ oxidoreductase (EC 1.1.1.1), encoded by 1598_._294_._peg_._1138 or 1598_._294_._peg_._1177 or 1598_._294_._peg_._1221 or 1598_._294_._peg_._785.
Subsystem: Metabolism of xenobiotics by cytochrome P450

- CMP-N-acetylneuraminate + GM3 <-> CMP + H+ + GD3 in the cytosol. CMP-N-acetylneuraminate:alpha-N-acetylneuraminyl-2,3-beta-D-galactoside alpha-2,8-N-acetylneuraminyltransferase (EC 2.4.99.8), encoded by 1598_._294_._peg_._1993.
Subsystem: Glycosphingolipid biosynthesis - ganglio series

- Homocysteine + S-Methyl-L-methionine <-> 2 L-Methionine + H+ in the cytosol. S-methylmethionine homocysteine transmethylase (EC 2.1.1.10), encoded by 1598_._294_._peg_._1697 or 1598_._294_._peg_._501.
Subsystem: L-methionine salvage from L-homocysteine

- ATP + DMAPP <-> PPi + H+ + Isopentenyl-ATP in the cytosol. 2-Isopentenyl-diphosphate:ATP delta2-isopentenyltransferase (EC 2.5.1.-, 2.5.1.112), encoded by 1598_._294_._peg_._27.
- ADP + DMAPP <-> PPi + H+ + Isopentenyl-ADP in the cytosol. 2-Isopentenyl-diphosphate:ADP delta2-isopentenyltransferase (EC 2.5.1.-, 2.5.1.112), encoded by 1598_._294_._peg_._27.
Subsystem: Zeatin biosynthesis

- NADPH + H+ + N2-Acetyl-L-aminoadipyl-delta-phosphate -> NADP + Phosphate + N2-Acetyl-L-aminoadipate semialdehyde in the cytosol. rxn04658 (EC 1.2.1.-), encoded by 1598_._294_._peg_._2069.
Subsystem: L-lysine biosynthesis V

- PRPP + 5-FU <-> PPi + 5-Fluorouridine monophosphate in the cytosol. 5-fluorouridine monophosphate:diphosphate phospho-alpha-D-ribosyl-transferase (EC 2.4.2.10), encoded by 1598_._294_._peg_._381.
- H2O + H+ + 5'-Deoxy-5-fluorocytidine <-> NH3 + Doxifluridine in the cytosol. 5'-deoxy-5-fluorocytidine aminohydrolase (EC 3.5.4.5), encoded by 1598_._294_._peg_._1996.
Subsystem: Drug metabolism - other enzymes

- H2O + Acrylamide -> NH3 + Acrylate in the cytosol. AMID5 (EC 3.5.1.4), encoded by 1598_._294_._peg_._32.
Subsystem: Styrene degradation

- CO2 + 2-Oxobutyrate <-> H+ + Methyloxaloacetate in the cytosol. methyloxaloacetate carboxy-lyase (2-oxobutanoate-forming) (EC 4.1.1.3), encoded by 1598_._294_._peg_._1095.
Subsystem: C5-Branched dibasic acid metabolism

- ATP + Sedoheptulose7-phosphate <-> ADP + H+ + Sedoheptulose 1,7-bisphosphate in the cytosol. ATP:Sedoheptulose 7-phosphate 1-phosphotransferase (EC 2.7.1.11), encoded by 1598_._294_._peg_._1180 or 1598_._294_._peg_._2709.
Subsystem: sedoheptulose bisphosphate bypass

- NADP + D-glucose-6-phosphate <-> NADPH + H+ + 6-phospho-D-glucono-1-5-lactone in the cytosol. D-glucose-6-phosphate:NADP+ 1-oxidoreductase (EC 1.1.1.363, 1.1.1.49), encoded by 1598_._294_._peg_._1767.
Subsystem: pentose phosphate pathway (oxidative branch) I

- 3 S-Adenosyl-L-methionine <-> 4 H+ + 3 5-Methylthioadenosine + Nicotianamine in the cytosol. S-adenosyl-L-methionine:S-adenosyl-L-methionine 3-amino-3-carboxypropyltransferase (EC 2.5.1.43), encoded by 1598_._294_._peg_._1208 or 1598_._294_._peg_._1740.
Subsystem: 2'-deoxymugineic acid phytosiderophore biosynthesis

- D-Arabinonate <-> H2O + 2-Dehydro-3-deoxy-D-xylonate in the cytosol. D-Arabinonate hydro-lyase (EC 4.2.1.5), encoded by 1598_._294_._peg_._2569.
Subsystem: superpathway of pentose and pentitol degradation

- NAD + CoA + 3MOP -> NADH + CO2 + 2-Methylbutyryl-CoA in the cytosol. (S)-3-methyl-2-oxopentanoate:NAD+ 2-oxidoreductase (CoA-methylbutanoylating) (EC 1.2.1.-, 1.2.1.25), no gene assigned.
Subsystem: L-isoleucine degradation I

- UDP-N-acetyl-D-mannosamine + Undecaprenyl diphospho N-acetyl-glucosamine -> UDP + N-Acetyl-beta-D-mannosaminyl-1,4-N-acetyl-D- glucosaminyldiphosphoundecaprenol in the cytosol. UDP-N-acetyl-D-mannosamine:N-acetyl-beta-D-glucosaminyldiphosphoundecaprenol beta-1,4-N-acetylmannosaminyltransferase (EC 2.4.1.187), no gene assigned.
Subsystem: poly(ribitol phosphate) wall teichoic acid biosynthesis I (B. subtilis)

- UDP-N-acetylglucosamine + Undecaprenylphosphate -> UMP + Undecaprenyl diphospho N-acetyl-glucosamine in the cytosol. UDP-N-acetyl-D-glucosamine:undecaprenyl-phosphate N-acetyl-D-glucosamine phosphotransferase (EC 2.7.8.33), no gene assigned.
Subsystem: enterobacterial common antigen biosynthesis